Organism: Mus musculus
Category: Metabolic
Propagated by homology from PW033136

Reactions among these elements:
1. Dihydroxyacetone phosphate + NADH => Glycerol 3-phosphate + NAD; enzyme: Glycerol-3-phosphate dehydrogenase [NAD(+)], cytoplasmic (Gpd1)
2. Decanoyl-CoA + Glycerol 3-phosphate => Coenzyme A + LysoPA(10:0/0:0); enzyme: Glycerol-3-phosphate acyltransferase (Gpam), glycerol-3-phosphate acyltransferase
3. LysoPA(10:0/0:0) + Isooctadecanoyl-CoA => Coenzyme A + PA(10:0/i-18:0); enzyme: 1-Acyl-sn-glycerol-3-phosphate acyltransferase (Agpat2)
4. PA(10:0/i-18:0) + Water => DG(10:0/i-18:0/0:0) + Phosphate; enzyme: Phosphatidate phosphatase (Lpin1)
5. DG(10:0/i-18:0/0:0) + Tridecanoyl-CoA => TG(10:0/i-18:0/13:0) + Coenzyme A; enzyme: Diacylglycerol O-acyltransferase

Proteins:
Glycerol-3-phosphate dehydrogenase [NAD(+)], cytoplasmic (Gpd1, P13707); Glycerol-3-phosphate dehydrogenase [NAD(+)], cytoplasmic (Gpd1, Q5DTS5); Glycerol-3-phosphate acyltransferase; 1-acyl-sn-glycerol-3-phosphate acyltransferase

Genes in the diagram:
Gpam, Agpat1, Lpin1, Dgat1

Metabolites:
Coenzyme A; Decanoyl-CoA; DG(10:0/i-18:0/0:0); Dihydroxyacetone phosphate; Glycerol 3-phosphate; Hydrogen Ion; Isooctadecanoyl-CoA; LysoPA(10:0/0:0); NAD; NADH; PA(10:0/i-18:0); Phosphate; TG(10:0/i-18:0/13:0); Tridecanoyl-CoA; Water

Summary:
A triglyceride (TG, triacylglycerol, TAG, or triacylglyceride) is an ester derived from glycerol and three fatty acids. Triglycerides are the main constituents of body fat in humans and other animals, as well as vegetable fat. They are also present in the blood to enable the bidirectional transference of adipose fat and blood glucose from the liver, and are a major component of human skin oils. (Wikipedia) De novo biosynthesis of triglycerides is also known as the phosphatidic acid pathway, and it is mainly associated with the liver and adipose tissue. All membrane-localized enzymes are coloured dark green in the image. First, dihydroxyacetone phosphate (or glycerone phosphate) from glycolysis is used by the cytosolic enzyme glycerol-3-phosphate dehydrogenase [NAD(+)] to synthesize sn-glycerol 3-phosphate. Second, the mitochondrial outer membrane enzyme glycerol-3-phosphate acyltransferase esterifies an acyl-group to the sn-1 position of sn-glycerol 3-phosphate to form 1-acyl-sn-glycerol 3-phosphate (lysophosphatidic acid or LPA). The next three steps are localized to the endoplasmic reticulum membrane. The enzyme 1-acyl-sn-glycerol-3-phosphate acyltransferase converts LPA into phosphatidic acid (1,2-diacyl-sn-glycerol 3-phosphate) by esterifying an acyl-group to the sn-2 position of the glycerol backbone. Next, magnesium-dependent phosphatidate phosphatase catalyzes the conversion of phosphatidic acid into diacylglycerol. Last, the enzyme diacylglycerol O-acyltransferase synthesizes triacylglycerol from diacylglycerol and a fatty acyl-CoA.

Pathway: De Novo Triacylglycerol Biosynthesis TG(10:0/i-18:0/13:0) (PW141441)